model_Enovogranatense_root (Grupo-de-Diseno-de-Productos-y-Procesos/GEMs-E.-novogranatense): Nitrogen metabolism
Organism: an organism or community that the file does not name
3 reactions and 15 genes.
The model file names no subsystems; reactions are grouped by the subsystem or pathway that their identifiers have in BiGG, VMH, KEGG or MetaCyc, so a group may be only a fragment of its pathway.

reaction | equation | compartment | EC | gene rule | PMID
Carbonic acid hydro-lyase | H+ + H2CO3 ⇌ H2O + CO2 | cytosol | 4.2.1.1 | KAJ8751532.1 or KAJ8754034.1 or KAJ8754750.1 or KAJ8754787.1 or KAJ8756335.1 or KAJ8759003.1 or KAJ8762513.1 or KAJ8764786.1 or KAJ8768649.1 or KAJ8769041.1 or KAJ8773837.1 or KAJ8774964.1 or KAJ8775205.1 or KAJ8899555.1 | -
Carbonic acid hydro-lyase | H+ + H2CO3 ⇌ H2O + CO2 | d0 | 4.2.1.1 | KAJ8751532.1 or KAJ8754034.1 or KAJ8754750.1 or KAJ8754787.1 or KAJ8756335.1 or KAJ8759003.1 or KAJ8762513.1 or KAJ8764786.1 or KAJ8768649.1 or KAJ8769041.1 or KAJ8773837.1 or KAJ8774964.1 or KAJ8775205.1 or KAJ8899555.1 | -
NADH:nitrate oxidoreductase | H2O + NAD + Nitrite → NADH + H+ + Nitrate | cytosol | 1.7.1.2, 1.6.6.1, 1.7.1.1 | KAJ8773352.1 | - Closed in the default model.

Genes: KAJ8751532.1, KAJ8754034.1, KAJ8754750.1, KAJ8754787.1, KAJ8756335.1, KAJ8759003.1, KAJ8762513.1, KAJ8764786.1, KAJ8768649.1, KAJ8769041.1, KAJ8773837.1, KAJ8774964.1, KAJ8775205.1, KAJ8899555.1, KAJ8773352.1